bin_41 (msysbio/microbetag): Reactions with no subsystem
Organism: an organism or community that the file does not name
252 reactions and 15 genes.

- Nicotinamide adenine dinucleotide - reduced + Phenylacetaldehyde <-> Nicotinamide adenine dinucleotide + Phenylethyl alcohol in the cytosol. Aryl alcohol dehydrogenase, encoded by SCN18_26_2_15_R1_F_scaffold_48_300084_301151__.
- 3'-Phosphoadenylylselenate + Reduced thioredoxin -> 2 H+ + Adenosine 3',5'-bisphosphate + Selenite + Oxidized thioredoxin in the cytosol. Phosphoadenylyl selenate reductase  thioredoxin, encoded by SCN18_26_2_15_R1_F_scaffold_289_23120_23446__.
- Chorismate + Ammonia -> Anthranilate + H2O + Pyruvate in the cytosol. Anthranilate synthase (NH3), encoded by SCN18_26_2_15_R1_F_scaffold_139_2323_2892__.
- 2 H+ + Pyruvate + Thiamine diphosphate -> 2-(alpha-Hydroxyethyl)thiamine diphosphate + CO2 in the cytosol. Pyruvate acetaldehydetransferase (decarboxylating), encoded by SCN18_26_2_15_R1_F_scaffold_79_201037_201561__.
- 2-(alpha-Hydroxyethyl)thiamine diphosphate + 2-Oxobutanoate -> (S)-2-Aceto-2-hydroxybutanoate + H+ + Thiamine diphosphate in the cytosol. 2-aceto-2-hydroxybutanoate synthase, encoded by SCN18_26_2_15_R1_F_scaffold_79_201037_201561__.
- 2-(alpha-Hydroxyethyl)thiamine diphosphate <-> Acetaldehyde + Thiamine diphosphate in the cytosol. PDC, no gene assigned.
- 0.000223 10-Formyltetrahydrofolate + 0.513689 L-Alanine + 0.000223 S-Adenosyl-L-methionine + 0.295792 L-Arginine + 0.241055 L-Asparagine + 0.241055 L-Aspartate + 54.1248 ATP + 0.005205 Calcium + 0.005205 Chloride + 0.000576 Coenzyme A + 0.0001 Co2+ + 0.133508 CTP + 0.000709 Copper + 0.09158 L-Cysteine + 0.026166 DATP + 0.027017 DCTP + 0.027017 DGTP + 0.026166 DTTP + 0.000223 Flavin adenine dinucleotide oxidized + 0.006715 Fe2+ + 0.007808 Iron (Fe3+) + 0.26316 L-Glutamine + 0.26316 L-Glutamate + 0.612638 Glycine + 0.215096 GTP + 48.6015 H2O + 0.094738 L-Histidine + 0.290529 L-Isoleucine + 0.195193 Potassium + 0.450531 L-Leucine + 0.343161 L-Lysine + 0.153686 L-Methionine + 0.008675 Magnesium + 0.000223 5,10-Methylenetetrahydrofolate + 0.000691 Manganese + 0.0001 Menaquinol 8 + 0.001831 Nicotinamide adenine dinucleotide + 0.000447 Nicotinamide adenine dinucleotide phosphate + 0.185265 L-Phenylalanine + 0.221055 L-Proline + 0.000223 Pyridoxal 5'-phosphate + 0.000223 Riboflavin C17H20N4O6 + 0.215792 L-Serine + 0.004338 Sulfate + 0.000223 5,6,7,8-Tetrahydrofolate + 0.000223 Thiamine diphosphate + 0.253687 L-Threonine + 0.056843 L-Tryptophan + 0.137896 L-Tyrosine + 0.1 Undecaprenyl-diphospho-N-acetylmuramoyl-(N-acetylglucosamine)-L-ala-D-glu-meso-2,6-diaminopimeloyl-D-ala-D-ala + 0.144104 UTP + 0.423162 L-Valine + 0.000341 Zinc -> 53.95 ADP + 53.95 H+ + 53.9457 Phosphate + 0.773903 Diphosphate in the cytosol. Biomass reaction, no gene assigned.
- 2-(alpha-Hydroxyethyl)thiamine diphosphate + Pyruvate -> (S)-2-Acetolactate + H+ + Thiamine diphosphate in the cytosol. Acetolactate synthase, encoded by SCN18_26_2_15_R1_F_scaffold_79_201037_201561__.
- L-Arginine + H2O -> L-Citrulline + H+ + Ammonia in the cytosol. Arginine deiminase, encoded by SCN18_26_2_15_R1_F_scaffold_356_41327_42559__.
- L-Asparagine + H2O -> L-Aspartate + H+ + Ammonia in the cytosol. L-asparaginase, encoded by SCN18_26_2_15_R1_F_scaffold_367_44391_45440__.
- L-Aspartate + H2O + O2 -> Hydrogen peroxide + H+ + Ammonia + Oxaloacetate in the cytosol. L-aspartate oxidase (deaminating; oxaloacetate), encoded by SCN18_26_2_15_R1_F_scaffold_63_22855_24444__.
- ATP + Ammonia + UTP -> ADP + CTP + H+ + Phosphate in the cytosol. CTP synthase (NH3), encoded by SCN18_26_2_15_R1_F_scaffold_63_172809_174512__.
- Dihydromonapterin + H+ + Nicotinamide adenine dinucleotide - reduced -> Nicotinamide adenine dinucleotide + Tetrahydromonapterin in the cytosol. Dihydromonapterin reductase, no gene assigned.
- ATP + L-Glutamate + Ammonia -> ADP + L-Glutamine + Phosphate in the cytosol. Glutamine synthetase, encoded by SCN18_26_2_15_R1_F_scaffold_201_37245_39455__.
- H+ + Bicarbonate <-> Carbonic acid in the cytosol. Carboxylic acid dissociation, spontaneous (no gene).
- 2-Hydroxyphenylacetate + H+ + Nicotinamide adenine dinucleotide - reduced + O2 -> H2O + Homogentisate + Nicotinamide adenine dinucleotide in the cytosol. 2--hydroxyphenylacetate hydroxylase, no gene assigned.
- 2-C-methyl-D-erythritol 2,4-cyclodiphosphate + 2 Reduced ferredoxin + H+ -> 2 Oxidized ferredoxin + 1-hydroxy-2-methyl-2-(E)-butenyl 4-diphosphate + H2O in the cytosol. 2C-methyl-D-erythritol 2,4 cyclodiphosphate dehydratase (FRDX), no gene assigned.
- H+ + O-Succinylbenzoyl-CoA -> 1,4-Dihydroxy-2-naphthoyl-CoA + H2O in the cytosol. Naphthoate synthase a, encoded by SCN18_26_2_15_R1_F_scaffold_290_44899_45720__.
- 1,4-Dihydroxy-2-naphthoyl-CoA + H2O -> Coenzyme A + 1,4-Dihydroxy-2-naphthoate + H+ in the cytosol. Naphthoate synthase b, no gene assigned.
- C'-(3-Indolyl)-glycerol 3-phosphate -> Glyceraldehyde 3-phosphate + Indole in the cytosol. Tryptophan synthase, encoded by SCN18_26_2_15_R1_F_scaffold_49_2607_3833__.
- Indole + L-Serine <-> H2O + L-Tryptophan in the cytosol. Tryptophan synthase, encoded by SCN18_26_2_15_R1_F_scaffold_49_2607_3833__.
- H2O + Urea -> CO2 + 2 Ammonia in the cytosol. Urease, encoded by SCN18_26_2_15_R1_F_scaffold_65_47894_48196__ and SCN18_26_2_15_R1_F_scaffold_65_48208_48558__ and SCN18_26_2_15_R1_F_scaffold_65_48579_50294__ and SCN18_26_2_15_R1_F_scaffold_65_50414_51166__.
- 2,3-diaminopropionate <-> in the extracellular space. 2,3-diaminopropionate exchange, no gene assigned.
- 2,5-diketo-D-gluconate <-> in the extracellular space. 2 5 diketo D gluconate exchange, no gene assigned.
- 2-Dehydro-D-gluconate <-> in the extracellular space. EX 2dhglcn LPAREN e RPAREN, no gene assigned.
- N 2 methyl 3 5 dinitrophenyl 4 methyl 3 5 dinitroaniline <-> in the extracellular space. N  2 methyl 3 5 dinitrophenyl  4 methyl 3 5 dinitroaniline exchange, no gene assigned.
- 2-Phosphoglycolate <-> in the extracellular space. 2 Phosphoglycolate exchange, no gene assigned.
- N N bis 3 5 dinitrotolyl amine <-> in the extracellular space. N N bis 3 5 dinitrotolyl  amine exchange, no gene assigned.
- 3-Methylbutanoic acid <-> in the extracellular space. 3-Methylbutanoic acid exchange, no gene assigned.
- 4-Hydroxyphenylacetate <-> in the extracellular space. 4 hydroxyphenylacetate exchange, no gene assigned.
- Trans 4 Hydroxy L proline <-> in the extracellular space. Exchange reaction for hydroxy proline, no gene assigned.
- 4 Hydroxypentanoate <-> in the extracellular space. 4 Hydroxypentanoate exchange, no gene assigned.
- 4 Oxopentanoate <-> in the extracellular space. 4 Oxopentanoate exchange, no gene assigned.
- 5-Methylthio-5-deoxy-D-ribulose 1-phosphate <-> in the extracellular space. EX_5mdru1p_e, no gene assigned.
- L-alanine-D-glutamate-meso-2,6-diaminoheptanedioate <-> in the extracellular space. L-alanine-D-glutamate-meso-2,6-diaminoheptanedioate exchange, no gene assigned.
- L-alanine-L-glutamate <-> in the extracellular space. L-alanine-L-glutamate exchange, no gene assigned.
- Alpha L Arabinan <-> in the extracellular space. Alpha L Arabinan exchange, no gene assigned.
- L-Cysteate <-> in the extracellular space. L-Cysteate exchange, no gene assigned.
- N-Carbamoylputrescine <-> in the extracellular space. N Carbamoylputrescine exchange, no gene assigned.
- 4-aminobenzoate-glutamate <-> in the extracellular space. EX_abg4_e, no gene assigned.
- L Arabinitol <-> in the extracellular space. L Arabinitol exchange, no gene assigned.
- Acetate <-> in the extracellular space. Acetate exchange, no gene assigned.
- Acetaldehyde <-> in the extracellular space. Acetaldehyde exchange, no gene assigned.
- N-Acetylneuraminate <-> in the extracellular space. N-Acetylneuraminate exchange, no gene assigned.
- R Acetoin <-> in the extracellular space. EX actn R LPAREN e RPAREN, no gene assigned.
- Acetamide <-> in the extracellular space. EX ad LPAREN e RPAREN, no gene assigned.
- Agmatine <-> in the extracellular space. Agmatine exchange, no gene assigned.
- Ala L asp L <-> in the extracellular space. Ala L asp L exchange, no gene assigned.
- Ala L glu L <-> in the extracellular space. Ala L glu L exchange, no gene assigned.
- Ala-L-Thr-L <-> in the extracellular space. EX_ala_L_thr__L_e, no gene assigned.
- L-Alanine <-> in the extracellular space. L-Alanine exchange, no gene assigned.
- Ala-Gln <-> in the extracellular space. Ala-gln exchange, no gene assigned.
- Ala-His <-> in the extracellular space. Ala-His exchange, no gene assigned.
- Ala-Leu <-> in the extracellular space. Ala-leu exchange, no gene assigned.
- L-alanylglycine <-> in the extracellular space. L-alanylglycine exchange, no gene assigned.
- L alaninylhistidine <-> in the extracellular space. L alaninylhistidine exchange, no gene assigned.
- L alaninylleucine <-> in the extracellular space. L alaninylleucine exchange, no gene assigned.
- L alaninylthreonine <-> in the extracellular space. L alaninylthreonine exchange, no gene assigned.
- L alaninyltryptophan <-> in the extracellular space. L alaninyltryptophan exchange, no gene assigned.
- L-Arabinose <-> in the extracellular space. L-Arabinose exchange, no gene assigned.
- L-Arginine <-> in the extracellular space. L-Arginine exchange, no gene assigned.
- L-Asparagine <-> in the extracellular space. L-Asparagine exchange, no gene assigned.
- Arsenite <-> in the extracellular space. Arsenite exchange, no gene assigned.
- Arsenate <-> in the extracellular space. Arsenate exchange, no gene assigned.
- L-Aspartate <-> in the extracellular space. L-Aspartate exchange, no gene assigned.
- Beta alanylL alanine <-> in the extracellular space. Beta alanyl L alanine exchange, no gene assigned.
- Beta alanyl beta alanine <-> in the extracellular space. Beta alanyl beta alanine exchange, no gene assigned.
- Beta alanylL glycine <-> in the extracellular space. Beta alanyl L glycine exchange, no gene assigned.
- Beta alanylL leucine <-> in the extracellular space. Beta alanyl L leucine exchange, no gene assigned.
- Beta Alaninamide <-> in the extracellular space. Beta Alaninamide exchange, no gene assigned.
- Biotin <-> in the extracellular space. Biotin exchange, no gene assigned.
- Butyrate (n-C4:0) <-> in the extracellular space. Butyrate (n-C4:0) exchange, no gene assigned.
- Benzoate <-> in the extracellular space. Benzoate exchange, no gene assigned.
- Calcium <-> in the extracellular space. Calcium exchange (EC 3.6.3.8), no gene assigned.
- L-Carnosine <-> in the extracellular space. Exchange reaction for carnosine, no gene assigned.
- Cellobiose <-> in the extracellular space. Cellobiose exchange, no gene assigned.
- Cys Gly <-> in the extracellular space. Cys-Gly exchange, no gene assigned.
- Choline <-> in the extracellular space. Choline exchange, no gene assigned.
- Choline sulfate <-> in the extracellular space. EX chols LPAREN e RPAREN, no gene assigned.
- Chorismate <-> in the extracellular space. Chorismate exchange, no gene assigned.
- Chloride <-> in the extracellular space. Chloride exchange, no gene assigned.
- CO2 <-> in the extracellular space. CO2 exchange, no gene assigned.
- Carbon monoxide <-> in the extracellular space. EX co LPAREN e RPAREN, no gene assigned.
- Co2+ <-> in the extracellular space. Co2+ exchange, no gene assigned.
- L-Carnitine <-> in the extracellular space. L-Carnitine exchange, no gene assigned.
- Copper <-> in the extracellular space. Cu2+ exchange, no gene assigned.
- Hydrogen cyanide <-> in the extracellular space. Hydrogen cyanide exchange, no gene assigned.
- L-Cysteine <-> in the extracellular space. L-Cysteine exchange, no gene assigned.
- 2,3-dihydroxybenzoate <-> in the extracellular space. EX_d23hb_e, no gene assigned.
- Decanoate (n-C10:0) <-> in the extracellular space. Decanoate (n-C10:0) exchange, no gene assigned.
- Dextrin <-> in the extracellular space. Dextrin exchange, no gene assigned.
- Deoxyribose <-> in the extracellular space. Deoxy D Ribose exchange, no gene assigned.
- 1-deoxy-D-xylulose <-> in the extracellular space. 1-deoxy-D-xylulose Exchange, no gene assigned.
- Enterochelin <-> in the extracellular space. Enterochelin exchange, no gene assigned.
- Ethanolamine <-> in the extracellular space. Ethanolamine exchange, no gene assigned.
- Fe2+ <-> in the extracellular space. Fe2+ exchange, no gene assigned.
- Iron (Fe3+) <-> in the extracellular space. Fe3+ exchange, no gene assigned.
- Fe(III)dicitrate <-> in the extracellular space. Fe(III)dicitrate exchange, no gene assigned.
- Ferrypyoverdine P putida KT2440 specific <-> in the extracellular space. Ferrypyoverdine  P putida KT2440 specific  exchange, no gene assigned.
- Fe-enterobactin <-> in the extracellular space. Fe-enterobactin exchange, no gene assigned.
- Generic ferrioxamine-Fe-III <-> in the extracellular space. Ferroxamine exchange, no gene assigned.
- Ferroxamine minus Fe(3) <-> in the extracellular space. Ferroxamine minus Fe(3) exchange, no gene assigned.
- N-Formimidoyl-L-glutamate <-> in the extracellular space. Exchange of N-Formimidoyl-L-Glutamate, no gene assigned.
- L-fuculose <-> in the extracellular space. EX_fuc_e, no gene assigned.
- Sn-Glycero-3-phosphocholine <-> in the extracellular space. Sn-Glycero-3-phosphocholine exchange, no gene assigned.
- Sn-Glycero-3-phosphoethanolamine <-> in the extracellular space. Sn-Glycero-3-phosphoethanolamine exchange, no gene assigned.
- Beta D-Galactose <-> in the extracellular space. Beta D-Galactose exchange, no gene assigned.
- D-Galactose <-> in the extracellular space. D-Galactose exchange, no gene assigned.
- Galactomannan(n=4 repeat units mannose, alpha-1,4 man) <-> in the extracellular space. Galactomannan(n=4 repeat units mannose, beta-1,4 man) exchange, no gene assigned.
- Galactomannan(n=6 repeat units mannose, alpha-1,4 man) <-> in the extracellular space. Galactomannan(n=6 repeat units mannose, beta-1,4 man) exchange, no gene assigned.
- Galactitol <-> in the extracellular space. Galactitol exchange, no gene assigned.
- D-Glucose <-> in the extracellular space. D-Glucose exchange, no gene assigned.
- Alpha D-glucose <-> in the extracellular space. EX_glc__aD_e, no gene assigned.
- Glucomannan (n=4 repeat units, glc beta-1,4 man) <-> in the extracellular space. Glucomannan (n=4 repeat units, glc beta-1,4 man) exchange, no gene assigned.
- Glucomannan (n=6 repeat units, glc beta-1,4 man) <-> in the extracellular space. Glucomannan (n=6 repeat units, glc beta-1,4 man) exchange, no gene assigned.
- D-Gluconate <-> in the extracellular space. D-Gluconate exchange, no gene assigned.
- L-Glutamine <-> in the extracellular space. L-Glutamine exchange, no gene assigned.
- L-Glutamate <-> in the extracellular space. L-Glutamate exchange, no gene assigned.
- Beta-1,3/1,4-glucan (Barley, n=4, Glc beta1->3,4 Glc) <-> in the extracellular space. Beta-1,3/1,4-glucan (Barley, n=4, Glc beta1->3,4 Glc) exchange, no gene assigned.
- Beta-1,3/1,4-glucan (Barley, n=6, Glc beta1->3,4 Glc) <-> in the extracellular space. Beta-1,3/1,4-glucan (Barley, n=6, Glc beta1->3,4 Glc) exchange, no gene assigned.
- Gly asn L <-> in the extracellular space. Gly asn L exchange, no gene assigned.
- Gly asp L <-> in the extracellular space. Gly asp L exchange, no gene assigned.
- Gly-Cys <-> in the extracellular space. Gly-cys exchange, no gene assigned.
- Glycine <-> in the extracellular space. Glycine exchange, no gene assigned.
- Gly-Gln <-> in the extracellular space. EX_gly_gln_e, no gene assigned.
- Gly glu L <-> in the extracellular space. Gly glu L exchange, no gene assigned.
- Gly-Leu <-> in the extracellular space. EX_gly_leu_e, no gene assigned.
- Gly-Met <-> in the extracellular space. Gly-met exchange, no gene assigned.
- Gly-Phe <-> in the extracellular space. Gly-Phe exchange, no gene assigned.
- Gly pro L C7H12N2O3 <-> in the extracellular space. Gly pro L exchange, no gene assigned.
- Gly-Tyr <-> in the extracellular space. Gly-tyr exchange, no gene assigned.
- D-Glyceraldehyde <-> in the extracellular space. D-Glyceraldehyde exchange, no gene assigned.
- Glycine betaine <-> in the extracellular space. Glycine betaine exchange, no gene assigned.
- Glycerol 3-phosphate <-> in the extracellular space. Glycerol 3-phosphate exchange, no gene assigned.
- Glycerol <-> in the extracellular space. Glycerol exchange, no gene assigned.
- L glycinylglutamine <-> in the extracellular space. L glycinylglutamine exchange, no gene assigned.
- L glycinylglutamate <-> in the extracellular space. L glycinylglutamate exchange, no gene assigned.
- Glycylglycine <-> in the extracellular space. Exchange reaction for glycylglycine, no gene assigned.
- Glycine-glycine-glutamine tripeptide <-> in the extracellular space. EX_glyglygln_e, no gene assigned.
- L Glycinylmethionine <-> in the extracellular space. L Glycinylmethionine exchange, no gene assigned.
- Glycylphenylalanine <-> in the extracellular space. Exchange reaction for glycylphenylalaine, no gene assigned.
- L glycinylserine <-> in the extracellular space. L glycinylserine exchange, no gene assigned.
- Reduced glutathione <-> in the extracellular space. Reduced glutathione exchange, no gene assigned.
- Guanine <-> in the extracellular space. Guanine exchange, no gene assigned.
- Hydrogen <-> in the extracellular space. H2 exchange, no gene assigned.
- H2O <-> in the extracellular space. H2O exchange, no gene assigned.
- Hydrogen sulfide <-> in the extracellular space. Hydrogen sulfide exchange, no gene assigned.
- H+ <-> in the extracellular space. H+ exchange, no gene assigned.
- L-Histidine <-> in the extracellular space. L-Histidine exchange, no gene assigned.
- L histidinylglycine <-> in the extracellular space. L histidinylglycine exchange, no gene assigned.
- L histidinylhistidine <-> in the extracellular space. L histidinylhistidine exchange, no gene assigned.
- Hexanoate (n-C6:0) <-> in the extracellular space. Hexanoate (n-C6:0) exchange, no gene assigned.
- L-Isoleucine <-> in the extracellular space. L-Isoleucine exchange, no gene assigned.
- Indole 3 acetate <-> in the extracellular space. EX ind3ac LPAREN e RPAREN, no gene assigned.
- Myo-Inositol <-> in the extracellular space. Myo-Inositol exchange, no gene assigned.
- Iron bound extracellular staphyloferrin A <-> in the extracellular space. EX_istfrnA_e, no gene assigned.
- Iron bound extracellular staphyloferrin B <-> in the extracellular space. EX_istfrnB_e, no gene assigned.
- Potassium <-> in the extracellular space. K+ exchange, no gene assigned.
- Lactose <-> in the extracellular space. Lactose exchange, no gene assigned.
- L-Leucine <-> in the extracellular space. L-Leucine exchange, no gene assigned.
- Leucylleucine <-> in the extracellular space. Exchange reaction for leucylleucine, no gene assigned.
- Laminaribiose <-> in the extracellular space. Laminaribiose exchange, no gene assigned.
- L-Lysine <-> in the extracellular space. L-Lysine exchange, no gene assigned.
- Lysine-glutamine-glycine tripeptide <-> in the extracellular space. EX_lysglugly_e, no gene assigned.
- Maltose <-> in the extracellular space. Maltose exchange, no gene assigned.
- Maltoheptaose <-> in the extracellular space. EX malthp LPAREN e RPAREN, no gene assigned.
- Maltohexaose <-> in the extracellular space. Maltohexaose exchange, no gene assigned.
- Maltotriose <-> in the extracellular space. Maltotriose exchange, no gene assigned.
- Maltotetraose <-> in the extracellular space. Maltotetraose exchange, no gene assigned.
- 2(alpha-D-Mannosyl-6-phosphate)-D-glycerate <-> in the extracellular space. EX_man6pglyc_e, no gene assigned.
- D-Mannose <-> in the extracellular space. D-Mannose exchange, no gene assigned.
- Mannobiose (beta-1,4) <-> in the extracellular space. Mannobiose (beta-1,4) exchange, no gene assigned.
- Mannotriose (beta-1,4) <-> in the extracellular space. Mannotriose (beta-1,4) exchange, no gene assigned.
- Mannotetraose <-> in the extracellular space. Mannotetraose exchange, no gene assigned.
- Melibiose <-> in the extracellular space. Melibiose exchange, no gene assigned.
- Methanol <-> in the extracellular space. Methanol exchange, no gene assigned.
- Met L ala L C8H16N2O3S <-> in the extracellular space. Met L ala L exchange, no gene assigned.
- D-Methionine <-> in the extracellular space. D-Methionine exchange, no gene assigned.
- L-Methionine <-> in the extracellular space. L-Methionine exchange, no gene assigned.
- L methionine R oxide <-> in the extracellular space. L methionine R oxide exchange, no gene assigned.
- L Methionine S oxide <-> in the extracellular space. L Methionine S oxide exchange, no gene assigned.
- Magnesium <-> in the extracellular space. Mg exchange, no gene assigned.
- Manganese <-> in the extracellular space. Mn2+ exchange, no gene assigned.
- Molybdate <-> in the extracellular space. Molybdate exchange, no gene assigned.
- Methanesulfonate <-> in the extracellular space. Methanesulfonate exchange, no gene assigned.
- Ammonium <-> in the extracellular space. Ammonia exchange, no gene assigned.
- Nitrite <-> in the extracellular space. Nitrite exchange, no gene assigned.
- Nitrate <-> in the extracellular space. Nitrate exchange, no gene assigned.
- Nonanoate <-> in the extracellular space. Nonanoate exchange, no gene assigned.
- O2 <-> in the extracellular space. O2 exchange, no gene assigned.
- Octanoate (n-C8:0) <-> in the extracellular space. Octanoate (n-C8:0) exchange, no gene assigned.
- Ornithine <-> in the extracellular space. Ornithine exchange, no gene assigned.
- Oxalate <-> in the extracellular space. Oxalate exchange, no gene assigned.
- P-methyltoluene <-> in the extracellular space. EX p xyl LPAREN e RPAREN, no gene assigned.
- Phenylacetaldehyde <-> in the extracellular space. Phenylacetaldehyde exchange, no gene assigned.
- Phenylethyl alcohol <-> in the extracellular space. Phenylethyl alcohol exchange, no gene assigned.
- Phenethylamine <-> in the extracellular space. Phenethylamine exchange, no gene assigned.
- L-Phenylalanine <-> in the extracellular space. L-Phenylalanine exchange, no gene assigned.
- Protoheme <-> in the extracellular space. Protoheme exchange, no gene assigned.
- Phosphate <-> in the extracellular space. Phosphate exchange, no gene assigned.
- (R)-Pantothenate <-> in the extracellular space. (R)-Pantothenate exchange, no gene assigned.
- Propionate (n-C3:0) <-> in the extracellular space. Propionate exchange, no gene assigned.
- Propanoyl phosphate <-> in the extracellular space. Propanoyl phosphate exchange, no gene assigned.
- L-Proline <-> in the extracellular space. L-Proline exchange, no gene assigned.
- L-Prolinylglycine <-> in the extracellular space. L-Prolinylglycine exchange, no gene assigned.
- Proline-histidine-glutamine tripeptide <-> in the extracellular space. EX_prohisglu_e, no gene assigned.
- Putrescine <-> in the extracellular space. Putrescine exchange, no gene assigned.
- Pyoverdine P putida specific <-> in the extracellular space. Pyoverdine  P putida specific  exchange, no gene assigned.
- Pyruvate <-> in the extracellular space. Pyruvate exchange, no gene assigned.
- Raffinose <-> in the extracellular space. Raffinose exchange, no gene assigned.
- D-Ribose <-> in the extracellular space. D-Ribose exchange, no gene assigned.
- Riboflavin C17H20N4O6 <-> in the extracellular space. Riboflavin exchange, no gene assigned.
- L-Rhamnose <-> in the extracellular space. L-Rhamnose exchange, no gene assigned.
- Sulfur <-> in the extracellular space. EX s LPAREN e RPAREN, no gene assigned.
- Salicylate <-> in the extracellular space. 4-Hydroxy-benzyl alcohol exchange, no gene assigned.
- Salmochelin-S4 <-> in the extracellular space. Salmochelin S4 exchange, no gene assigned.
- Salmochelin-S4-Fe-III <-> in the extracellular space. Salmochelin S4 Fe III exchange, no gene assigned.
- D-Sorbitol <-> in the extracellular space. D-Sorbitol exchange, no gene assigned.
- Selenate <-> in the extracellular space. Selenate exchange, no gene assigned.
- L-Serine <-> in the extracellular space. L-Serine exchange, no gene assigned.
- Serine-glutamine-glycine tripeptide <-> in the extracellular space. EX_serglugly_e, no gene assigned.
- Selenite <-> in the extracellular space. Selenite exchange, no gene assigned.
- Sulfite <-> in the extracellular space. Sulfite exchange, no gene assigned.
- Sulfate <-> in the extracellular space. Sulfate exchange, no gene assigned.
- Spermidine <-> in the extracellular space. Spermidine exchange, no gene assigned.
- Staphyloferrin A <-> in the extracellular space. EX_stfrnA_e, no gene assigned.
- Staphyloferrin B <-> in the extracellular space. EX_stfrnB_e, no gene assigned.
- Sucrose <-> in the extracellular space. Sucrose exchange, no gene assigned.
- D-Tagaturonate <-> in the extracellular space. EX_tagur_e, no gene assigned.
- Taurine <-> in the extracellular space. Taurine exchange, no gene assigned.
- Thiocyanate <-> in the extracellular space. Thiocyanate exchange, no gene assigned.
- Tetrathionate <-> in the extracellular space. Tetrathionate exchange, no gene assigned.
- Tagatose <-> in the extracellular space. EX_tgt_e, no gene assigned.
- Thiamin <-> in the extracellular space. Thiamin exchange, no gene assigned.
- L-Threonine <-> in the extracellular space. L-Threonine exchange, no gene assigned.
- Thymine <-> in the extracellular space. Thymine exchange, no gene assigned.
- Trimethylamine <-> in the extracellular space. EX_tmam_e, no gene assigned.
- 2 4 6 Trinitrotoluene <-> in the extracellular space. 2 4 6 Trinitrotoluene exchange, no gene assigned.
- Trehalose <-> in the extracellular space. Trehalose exchange, no gene assigned.
- L-Tryptophan <-> in the extracellular space. L-Tryptophan exchange, no gene assigned.
- Thiosulfate <-> in the extracellular space. Thiosulfate exchange, no gene assigned.
- Trithionate <-> in the extracellular space. Trithionate Exchange, no gene assigned.
- L-Tyrosine <-> in the extracellular space. L-Tyrosine exchange, no gene assigned.
- Undecaprenyl diphosphate <-> in the extracellular space. Undecaprenyl diphosphate exchange, no gene assigned.
- Undecaprenyl phosphate <-> in the extracellular space. Undecaprenyl phosphate exchange, no gene assigned.
- Uracil <-> in the extracellular space. Uracil exchange, no gene assigned.
- L-Valine <-> in the extracellular space. L-Valine exchange, no gene assigned.
- Xylotriose <-> in the extracellular space. Xylotriose exchange, no gene assigned.
- D-Xylose <-> in the extracellular space. D-Xylose exchange, no gene assigned.
- Xylan (4 backbone units, 1 glcur side chain) <-> in the extracellular space. Xylan (4 backbone units, 1 glcur side chain) exchange, no gene assigned.
- Xylobiose <-> in the extracellular space. Xylobiose exchange, no gene assigned.
- Zinc <-> in the extracellular space. Zinc exchange, no gene assigned.